EMBL GEMs Pirellula staleyi DSM 6068: Glutamate metabolism
Organism: Pirellula staleyi DSM 6068
6 reactions and 6 genes.
The model file names no subsystems; reactions are grouped by the subsystem or pathway that their identifiers have in BiGG, VMH, KEGG or MetaCyc, so a group may be only a fragment of its pathway.

1. Glutamine synthetase (GLNS), EC 6.3.1.2
   ATP + L-Glutamate + Ammonium -> ADP + L-Glutamine + H+ + Phosphate  (cytosol)
   Genes: WP_012910691.1 or WP_012910692.1

2. Glutaminase (GLUN), EC 6.3.5.5
   L-Glutamine + H2O -> L-Glutamate + Ammonium  (cytosol)
   Genes: WP_012911564.1

3. Glutamate dehydrogenase  NAD (GLUDxi), EC 1.4.1.4
   L-Glutamate + H2O + Nicotinamide adenine dinucleotide -> 2-Oxoglutarate + H+ + Nicotinamide adenine dinucleotide - reduced + Ammonium  (cytosol)
   Genes: WP_012912938.1

4. Glutamate dehydrogenase (NADP) (GLUDy), EC 1.4.1.4
   L-Glutamate + H2O + Nicotinamide adenine dinucleotide phosphate <-> 2-Oxoglutarate + H+ + Nicotinamide adenine dinucleotide phosphate - reduced + Ammonium  (cytosol)
   Genes: WP_012912938.1

5. Glutamate synthase  NADH2 (GLUSx), EC 1.4.1.14
   2-Oxoglutarate + L-Glutamine + H+ + Nicotinamide adenine dinucleotide - reduced -> 2 L-Glutamate + Nicotinamide adenine dinucleotide  (cytosol)
   Genes: WP_012909160.1

6. Glutamate synthase (NADPH) (GLUSy), EC 1.4.1.13
   2-Oxoglutarate + L-Glutamine + H+ + Nicotinamide adenine dinucleotide phosphate - reduced -> 2 L-Glutamate + Nicotinamide adenine dinucleotide phosphate  (cytosol)
   Genes: WP_012909160.1 and WP_012909161.1

Genes: WP_012910691.1, WP_012910692.1, WP_012912938.1, WP_012911564.1, WP_012909160.1, WP_012909161.1